Murein Recycling in an organism or community that the file does not name
Subsystem of iB21_1397 (pascalaldo/bigg_models_data), a genome-scale metabolic model of an organism or community that the file does not name. It holds 38 reactions and 29 genes.
The model file names no subsystems; reactions are grouped by the subsystem or pathway that their identifiers have in BiGG, VMH, KEGG or MetaCyc, so a group may be only a fragment of its pathway.

1. D-alanine-D-alanine dipeptidase (ALAALAD), EC 3.4.13.22
   D-Alanyl-D-alanine + H2O => 2 D-Alanine  (cytosol)
   Genes: B21_01458

2. murein D,D-endopeptidase (murein3px4p) (periplasm) (MDDEP2pp)
   H2O + two disacharide linked murein units, tripeptide crosslinked tetrapeptide (A2pm->D-ala) (middle of chain) => two linked disacharide tetrapeptide and tripeptide murein units (uncrosslinked, middle of chain)  (periplasm)
   Genes: B21_02998 or B21_02213 or B21_02022

3. murein lytic transglycosylase (murein4p3p) (periplasm) (MLTGY2pp)
   two linked disacharide tetrapeptide and tripeptide murein units (uncrosslinked, middle of chain) => N-Acetyl-D-glucosamine(anhydrous)N-Acetylmuramyl-tripeptide + N-Acetyl-D-glucosamine(anhydrous)N-Acetylmuramyl-tetrapeptide  (periplasm)
   Genes: B21_01178 or B21_02414 or B21_02756 or B21_04233 or B21_02625 or B21_02516

4. N-Acetyl-D-glucosamine(anhydrous)N-Acetylmuramyl-tripeptide amidase (periplasm) (AGM3PApp)
   N-Acetyl-D-glucosamine(anhydrous)N-Acetylmuramyl-tripeptide + H2O => L-alanine-D-glutamate-meso-2,6-diaminoheptanedioate + N-Acetyl-D-glucosamine(anhydrous)N-Acetylmuramic acid  (periplasm)
   Genes: B21_02297 or B21_02626 or B21_03998

5. tripeptide (LalaDgluMdap) transport via ABC system (periplasm) (3PEPTabcpp)
   L-alanine-D-glutamate-meso-2,6-diaminoheptanedioate [periplasm] + ATP [cytosol] + H2O [cytosol] => L-alanine-D-glutamate-meso-2,6-diaminoheptanedioate [cytosol] + ADP [cytosol] + H+ [cytosol] + Phosphate [cytosol]
   Genes: B21_01317 and B21_01228 and B21_01229 and B21_01230 and B21_01231

6. L-alanyl-gamma-D-glutamyl-meso-diaminopimelate hydrolase (LADGMDH)
   L-alanine-D-glutamate-meso-2,6-diaminoheptanedioate + H2O => meso-2,6-Diaminoheptanedioate + L-alanine-D-glutamate  (cytosol)
   Genes: B21_01314

7. L-alanyl-gamma-glutamate epimerase (ALAGLUE), EC 5.1.1.20
   L-alanine-D-glutamate <=> L-alanine-L-glutamate  (cytosol)
   Genes: B21_01313

8. L-alanyl-gamma-L-glutamate peptidase (LALGP), EC 3.4.13.18
   L-alanine-L-glutamate + H2O => L-Alanine + L-Glutamate  (cytosol)
   Genes: B21_00235

9. UDP-N-acetylmuramate:L-alanyl-gamma-D-glutamyl-meso-diaminopimelate ligase (UM3PL)
   L-alanine-D-glutamate-meso-2,6-diaminoheptanedioate + ATP + UDP-N-acetylmuramate => ADP + H+ + Phosphate + UDP-N-acetylmuramoyl-L-alanyl-D-gamma-glutamyl-meso-2,6-diaminopimelate  (cytosol)
   Genes: B21_04065

10. GlcNAc-anhMurNAc transport in via proton symport (periplasm) (AGMt2pp)
   N-Acetyl-D-glucosamine(anhydrous)N-Acetylmuramic acid [periplasm] + H+ [periplasm] => N-Acetyl-D-glucosamine(anhydrous)N-Acetylmuramic acid [cytosol] + H+ [cytosol]
   Genes: B21_00388

11. N-Acetyl-D-glucosamine(anhydrous)N-Acetylmuramyl beta -1,4-N-acetylglucosaminidase (AGMH)
   N-Acetyl-D-glucosamine(anhydrous)N-Acetylmuramic acid + H2O => N-Acetyl-D-glucosamine + 1,6-anhydrous-N-Acetylmuramate  (cytosol)
   Genes: B21_01111

12. N-acetylglucosamine kinase (ACGAMK), EC 2.7.1.59
   N-Acetyl-D-glucosamine + ATP => N-Acetyl-D-glucosamine 6-phosphate + ADP + H+  (cytosol)
   Genes: ymfA

13. 1,6-anhydrous-N-Acetylmuramate kinase (ANHMK)
   1,6-anhydrous-N-Acetylmuramate + ATP + H2O => N-acetylmuramate 6-phosphate + ADP + H+  (cytosol)
   Genes: B21_01600

14. GlcNAc-anhMurNAc tripeptide transport in via proton symport (periplasm) (AGM3Pt2pp)
   N-Acetyl-D-glucosamine(anhydrous)N-Acetylmuramyl-tripeptide [periplasm] + H+ [periplasm] => N-Acetyl-D-glucosamine(anhydrous)N-Acetylmuramyl-tripeptide [cytosol] + H+ [cytosol]
   Genes: B21_00388

15. N-Acetyl-D-glucosamine(anhydrous)N-Acetylmuramyl-tripeptide amidase (AGM3PA)
   N-Acetyl-D-glucosamine(anhydrous)N-Acetylmuramyl-tripeptide + H2O => L-alanine-D-glutamate-meso-2,6-diaminoheptanedioate + N-Acetyl-D-glucosamine(anhydrous)N-Acetylmuramic acid  (cytosol)
   Genes: B21_00108

16. N-Acetyl-D-glucosamine(anhydrous)N-Acetylmuramyl-tripeptide beta -1,4-N-acetylglucosaminidase (AGM3PH)
   N-Acetyl-D-glucosamine(anhydrous)N-Acetylmuramyl-tripeptide + H2O => N-Acetyl-D-glucosamine + 1,6-anhydrous-N-Acetylmuramyl-tripeptide  (cytosol)
   Genes: B21_01111

17. anhydrous-N-Acetylmuramyl-tripeptide amidase (AM3PA)
   1,6-anhydrous-N-Acetylmuramyl-tripeptide + H2O => L-alanine-D-glutamate-meso-2,6-diaminoheptanedioate + 1,6-anhydrous-N-Acetylmuramate  (cytosol)
   Genes: B21_00108

18. N-Acetyl-D-glucosamine(anhydrous)N-Acetylmuramyl-tetrapeptide amidase (periplasm) (AGM4PApp)
   N-Acetyl-D-glucosamine(anhydrous)N-Acetylmuramyl-tetrapeptide + H2O => L-alanine-D-glutamate-meso-2,6-diaminoheptanedioate-D-alanine + N-Acetyl-D-glucosamine(anhydrous)N-Acetylmuramic acid  (periplasm)
   Genes: B21_02297 or B21_02626 or B21_03998

19. tetrapeptide L,D-carboxypeptidase (periplasm) (4PCPpp)
   L-alanine-D-glutamate-meso-2,6-diaminoheptanedioate-D-alanine + H2O => L-alanine-D-glutamate-meso-2,6-diaminoheptanedioate + D-Alanine  (periplasm)

20. tetrapeptide (LalaDgluMdapDala) transport via ABC system (periplasm) (4PEPTabcpp)
   L-alanine-D-glutamate-meso-2,6-diaminoheptanedioate-D-alanine [periplasm] + ATP [cytosol] + H2O [cytosol] => L-alanine-D-glutamate-meso-2,6-diaminoheptanedioate-D-alanine [cytosol] + ADP [cytosol] + H+ [cytosol] + Phosphate [cytosol]
   Genes: B21_01227 and B21_01228 and B21_01229 and B21_01230 and B21_01231

21. tetrapeptide L,D-carboxypeptidase (4PCP)
   L-alanine-D-glutamate-meso-2,6-diaminoheptanedioate-D-alanine + H2O => L-alanine-D-glutamate-meso-2,6-diaminoheptanedioate + D-Alanine  (cytosol)
   Genes: B21_01177

22. UDP-N-acetylmuramate:L-alanyl-gamma-D-glutamyl-meso-diaminopimelate-D-alanine ligase (UM4PL)
   L-alanine-D-glutamate-meso-2,6-diaminoheptanedioate-D-alanine + ATP + UDP-N-acetylmuramate => ADP + H+ + Phosphate + UDP-N-acetylmuramoyl-L-alanyl-D-gamma-glutamyl-meso-2,6-diaminopimelate-D-alanine  (cytosol)
   Genes: B21_04065

23. UDP-N-acetylmuramoyl-L-alanyl-D-gamma-glutamyl-meso-2,6-diaminopimelate-D-alanine L,D-carboxypeptidase (UM4PCP)
   H2O + UDP-N-acetylmuramoyl-L-alanyl-D-gamma-glutamyl-meso-2,6-diaminopimelate-D-alanine => D-Alanine + UDP-N-acetylmuramoyl-L-alanyl-D-gamma-glutamyl-meso-2,6-diaminopimelate  (cytosol)
   Genes: B21_01177

24. N-Acetyl-D-glucosamine(anhydrous)N-Acetylmuramyl-tetrapeptide L,D-carboxypeptidase (periplasmic) (AGM4PCPpp)
   N-Acetyl-D-glucosamine(anhydrous)N-Acetylmuramyl-tetrapeptide + H2O => D-Alanine + N-Acetyl-D-glucosamine(anhydrous)N-Acetylmuramyl-tripeptide  (periplasm)

25. GlcNAc-anhMurNAc tetrapeptide transport in via proton symport (periplasm) (AGM4Pt2pp)
   N-Acetyl-D-glucosamine(anhydrous)N-Acetylmuramyl-tetrapeptide [periplasm] + H+ [periplasm] => N-Acetyl-D-glucosamine(anhydrous)N-Acetylmuramyl-tetrapeptide [cytosol] + H+ [cytosol]
   Genes: B21_00388

26. N-Acetyl-D-glucosamine(anhydrous)N-Acetylmuramyl-tetrapeptide amidase (AGM4PA)
   N-Acetyl-D-glucosamine(anhydrous)N-Acetylmuramyl-tetrapeptide + H2O => L-alanine-D-glutamate-meso-2,6-diaminoheptanedioate-D-alanine + N-Acetyl-D-glucosamine(anhydrous)N-Acetylmuramic acid  (cytosol)
   Genes: B21_00108

27. N-Acetyl-D-glucosamine(anhydrous)N-Acetylmuramyl-tetrapeptide L,D-carboxypeptidase (AGM4PCP)
   N-Acetyl-D-glucosamine(anhydrous)N-Acetylmuramyl-tetrapeptide + H2O => D-Alanine + N-Acetyl-D-glucosamine(anhydrous)N-Acetylmuramyl-tripeptide  (cytosol)
   Genes: B21_01177

28. N-Acetyl-D-glucosamine(anhydrous)N-Acetylmuramyl-tetrapeptide beta -1,4-N-acetylglucosaminidase (AGM4PH)
   N-Acetyl-D-glucosamine(anhydrous)N-Acetylmuramyl-tetrapeptide + H2O => N-Acetyl-D-glucosamine + 1,6-anhydrous-N-Acetylmuramyl-tetrapeptide  (cytosol)
   Genes: B21_01111

29. anhydrous-N-Acetylmuramyl-tetrapeptide amidase (AM4PA)
   1,6-anhydrous-N-Acetylmuramyl-tetrapeptide + H2O => L-alanine-D-glutamate-meso-2,6-diaminoheptanedioate-D-alanine + 1,6-anhydrous-N-Acetylmuramate  (cytosol)
   Genes: B21_00108

30. anhydrous-N-Acetylmuramyl-tetrapeptide L,D-carboxypeptidase (AM4PCP)
   1,6-anhydrous-N-Acetylmuramyl-tetrapeptide + H2O => D-Alanine + 1,6-anhydrous-N-Acetylmuramyl-tripeptide  (cytosol)
   Genes: B21_01177

31. murein D,D-endopeptidase (murein5px4p) (periplasm) (MDDEP3pp)
   H2O + two disacharide linked murein units, pentapeptide crosslinked tetrapeptide (A2pm->D-ala) (middle of chain) => two linked disacharide pentapeptide and tetrapeptide murein units (uncrosslinked, middle of chain)  (periplasm)
   Genes: B21_02998 or B21_02213 or B21_02022

32. murein D,D-endopeptidase (murein4px4px4p) (periplasm) (MDDEP4pp)
   H2O + three disacharide linked murein units (tetrapeptide crosslinked tetrapeptide (A2pm->D-ala) & tetrapeptide corsslinked tetrapeptide (A2pm->D-ala)) (middle of chain) => three disacharide linked murein units (tetrapeptide crosslinked tetrapeptide (A2pm->D-ala), one uncrosslinked tetrapaptide) (middle of chain)  (periplasm)
   Genes: B21_02998 or B21_02213 or B21_02022

33. murein lytic transglycosylase (murein4px4p4p) (periplasm) (MLTGY4pp)
   three disacharide linked murein units (tetrapeptide crosslinked tetrapeptide (A2pm->D-ala), one uncrosslinked tetrapaptide) (middle of chain) => N-Acetyl-D-glucosamine(anhydrous)N-Acetylmuramyl-tetrapeptide + two disacharide linked murein units, tetrapeptide corsslinked tetrapeptide (A2pm->D-ala) (middle of chain)  (periplasm)
   Genes: B21_02516 or B21_01178 or B21_02756 or B21_02414 or B21_04233 or B21_02625

34. murein D,D-endopeptidase (murein4px4p) (periplasm) (MDDEP1pp)
   H2O + two disacharide linked murein units, tetrapeptide corsslinked tetrapeptide (A2pm->D-ala) (middle of chain) => two linked disacharide tetrapeptide murein units (uncrosslinked, middle of chain)  (periplasm)
   Genes: B21_02998 or B21_02213 or B21_02022

35. murein lytic transglycosylase (murein4p4p) (periplasm) (MLTGY1pp)
   two linked disacharide tetrapeptide murein units (uncrosslinked, middle of chain) => 2 N-Acetyl-D-glucosamine(anhydrous)N-Acetylmuramyl-tetrapeptide  (periplasm)
   Genes: B21_02414 or B21_02756 or B21_04233 or B21_02625 or B21_02516 or B21_01178

36. murein L,D-endopeptidase (murein3px3p) (periplasm) (MLDEP1pp)
   H2O + two disacharide linked murein units, tripeptide crosslinked tripeptide (A2pm->A2pm) (middle of chain) => two linked disacharide tripeptide murein units (uncrosslinked, middle of chain)  (periplasm)

37. murein lytic transglycosylase (murein3p3p) (periplasm) (MLTGY3pp)
   two linked disacharide tripeptide murein units (uncrosslinked, middle of chain) => 2 N-Acetyl-D-glucosamine(anhydrous)N-Acetylmuramyl-tripeptide  (periplasm)
   Genes: B21_01178 or B21_02756 or B21_02414 or B21_04233 or B21_02625 or B21_02516

38. murein L,D-endopeptidase (murein5px3p) (periplasm) (MLDEP2pp)
   H2O + two disacharide linked murein units, pentapeptide corsslinked tripeptide (A2pm->A2pm) (middle of chain) => two linked disacharide pentapeptide and tripeptide murein units (uncrosslinked, middle of chain)  (periplasm)